BiGGr 562_13557: Glycerophospholipid metabolism
Organism: Escherichia coli (genome 562.13557)
39 reactions and 11 genes.
The model file names no subsystems; reactions are grouped by the subsystem or pathway that their identifiers have in BiGG, VMH, KEGG or MetaCyc, so a group may be only a fragment of its pathway.

reaction | equation | compartment | EC | gene rule | PMID
GPDDA1: Glycerophosphodiester phosphodiesterase (Glycerophosphocholine) | choline alfoscerate + H2O => choline + sn-glycerol 3-phosphate(2-) + hydron | cytosol | 3.1.4.2, 3.1.4.46 | CEFGEMMK_04206 | -
DASYN160: CDP-diacylglycerol synthetase (n-C16:0) | CTP(4-) + hydron + 1,2-dihexadecanoyl-sn-glycerol-3-phosphate(2-) => CDP-dipalmitoyl-sn-glycerol(2-) + diphosphate(3-) | cytosol | 2.7.7.41 | CEFGEMMK_00172 | -
CDAPPA160: CDP-Diacylglycerol pyrophostatase (n-C16:0) | CDP-dipalmitoyl-sn-glycerol(2-) + H2O => cytidine 5'-monophosphate(2-) + 2 hydron + 1,2-dihexadecanoyl-sn-glycerol-3-phosphate(2-) | cytosol | 3.6.1.26 | CEFGEMMK_04825 | -
ALR4x: aldose reductase (acetol) | hydroxyacetone + hydron + NADH(2-) => (R)-propane-1,2-diol + NAD(1-) | cytosol | - | CEFGEMMK_04858 | -
PAPA160: Phosphatidate phosphatase (n-C16:0) | H2O + 1,2-dihexadecanoyl-sn-glycerol-3-phosphate(2-) => 1,2-dipalmitoyl-sn-glycerol + phosphate | cytosol | 3.1.3.4 | CEFGEMMK_02038 | -
DAGK160: diacylglycerol kinase (n-C16:0) | 1,2-dipalmitoyl-sn-glycerol + ATP(4-) => ADP(3-) + hydron + 1,2-dihexadecanoyl-sn-glycerol-3-phosphate(2-) | cytosol | 2.7.1.107 | CEFGEMMK_04965 | -
GPDDA5: Glycerophosphodiester phosphodiesterase (Glycerophosphoinositol) | 1-(sn-glycero-3-O-phosphonato)-1D-myo-inositol + H2O => sn-glycerol 3-phosphate(2-) + hydron + myo-inositol | cytosol | 3.1.4.44 | CEFGEMMK_04206 | -
GPDDA1pp: Glycerophosphodiester phosphodiesterase (Glycerophosphocholine) | choline alfoscerate + H2O => choline + sn-glycerol 3-phosphate(2-) + hydron | periplasm | 3.1.4.2, 3.1.4.46 | CEFGEMMK_03012 | -
GPDDA5pp: Glycerophosphodiester phosphodiesterase (Glycerophosphoinositol) | 1-(sn-glycero-3-O-phosphonato)-1D-myo-inositol + H2O => sn-glycerol 3-phosphate(2-) + hydron + myo-inositol | periplasm | 3.1.4.44 | CEFGEMMK_03012 | -
GPDDA3pp: Glycerophosphodiester phosphodiesterase (Glycerophosphoserine) | sn-glycero-3-phosphoserine(1-) + H2O => sn-glycerol 3-phosphate(2-) + hydron + L-serine | periplasm | 3.1.4.46 | CEFGEMMK_03012 | -
GPDDA4: Glycerophosphodiester phosphodiesterase (Glycerophosphoglycerol) | sn-glycero-3-phosphoglycerol(1-) + H2O => sn-glycerol 3-phosphate(2-) + glycerol + hydron | cytosol | 3.1.4.46 | CEFGEMMK_04206 | -
LPLIPAL2E140: Lysophospholipase L2 (2-acylglycerophosphoethanolamine, n-C14:0) | PE(0:0/14:0) + H2O => glycerophosphatidylethanolamine + hydron + tetradecanoate | cytosol | - | CEFGEMMK_04726 | -
GPDDA2: Glycerophosphodiester phosphodiesterase (Glycerophosphoethanolamine) | glycerophosphatidylethanolamine + H2O => ethanolaminium(1+) + sn-glycerol 3-phosphate(2-) + hydron | cytosol | 3.1.4.2, 3.1.4.46 | CEFGEMMK_04206 | -
PLIPA1E160pp: Phospholipase A1 (phosphatidylethanolamine, n-C16:0) (periplasm) | H2O + 1,2-dihexadecanoyl-sn-glycero-3-phosphoethanolamine zwitterion => 2-hexadecanoyl-sn-glycero-3-phosphoethanolamine zwitterion + hydron + hexadecanoate | periplasm | 3.1.1.32 | CEFGEMMK_04722 | -
LPLIPAL2E180: Lysophospholipase L2 (2-acylglycerophosphoethanolamine, n-C18:0) | 2-octadecanoyl-sn-glycero-3-phosphoethanolamine + H2O => glycerophosphatidylethanolamine + hydron + octadecanoate | cytosol | 3.1.1.5 | CEFGEMMK_04726 | -
2AGPEAT180: 2-acyl-glycerophospho-ethanolamine acyltransferase (n-C18:0) | 2-octadecanoyl-sn-glycero-3-phosphoethanolamine + ATP(4-) + octadecanoate => adenosine 5'-monophosphate(2-) + 1,2-distearoylphosphatidylethanolamine zwitterion + diphosphate(3-) | cytosol | 2.3.1.40 | CEFGEMMK_03602 | -
PLIPA1E180pp: Phospholipase A1 (phosphatidylethanolamine, n-C18:0) (periplasm) | H2O + 1,2-distearoylphosphatidylethanolamine zwitterion => 2-octadecanoyl-sn-glycero-3-phosphoethanolamine + hydron + octadecanoate | periplasm | 3.1.1.32 | CEFGEMMK_04722 | -
PAPA140pp: Phosphatidate phosphatase (periplasmic, n-C14:0) | H2O + 1,2-dimyrsitoylphosphatidate(2-) => 1,2 ditetradecanoylglycerol + phosphate | periplasm | - | CEFGEMMK_02038 | -
PAPA160pp: Phosphatidate phosphatase (periplasmic, n-C16:0) | H2O + 1,2-dihexadecanoyl-sn-glycerol-3-phosphate(2-) => 1,2-dipalmitoyl-sn-glycerol + phosphate | periplasm | 3.1.3.4 | CEFGEMMK_02038 | -
GPDDA3: Glycerophosphodiester phosphodiesterase (Glycerophosphoserine) | sn-glycero-3-phosphoserine(1-) + H2O => sn-glycerol 3-phosphate(2-) + hydron + L-serine | cytosol | 3.1.4.46 | CEFGEMMK_04206 | -
LPLIPAL1G180pp: Lysophospholipase L1 (2-acylglycerophosphoglycerol, n-C18:0) (periplasm) | 1-octadecanoyl-sn-glycero-3-phospho-(1'-sn-glycerol)(1-) + H2O => sn-glycero-3-phosphoglycerol(1-) + hydron + octadecanoate | periplasm | - | CEFGEMMK_00539 | -
GPDDA4pp: Glycerophosphodiester phosphodiesterase (Glycerophosphoglycerol) | sn-glycero-3-phosphoglycerol(1-) + H2O => sn-glycerol 3-phosphate(2-) + glycerol + hydron | periplasm | 3.1.4.46 | CEFGEMMK_03012 | -
LPLIPAL1G160pp: Lysophospholipase L1 (2-acylglycerophosphoglycerol, n-C16:0) (periplasm) | 1-hexadecanoyl-sn-glycero-3-phospho-(1'-sn-glycerol)(1-) + H2O => sn-glycero-3-phosphoglycerol(1-) + hydron + hexadecanoate | periplasm | - | CEFGEMMK_00539 | -
PLIPA2E160pp: Phospholipase A2 (phosphatidylethanolamine, n-C16:0) (periplasm) | H2O + 1,2-dihexadecanoyl-sn-glycero-3-phosphoethanolamine zwitterion => 1-hexadecanoyl-sn-glycero-3-phosphoethanolamine zwitterion + hydron + hexadecanoate | periplasm | - | CEFGEMMK_04722 | -
LPLIPAL1E160pp: Lysophospholipase L1 (2-acylglycerophosphoethanolamine, n-C16:0) (periplasm) | 1-hexadecanoyl-sn-glycero-3-phosphoethanolamine zwitterion + H2O => glycerophosphatidylethanolamine + hydron + hexadecanoate | periplasm | - | CEFGEMMK_00539 | -
GPDDA2pp: Glycerophosphodiester phosphodiesterase (Glycerophosphoethanolamine) | glycerophosphatidylethanolamine + H2O => ethanolaminium(1+) + sn-glycerol 3-phosphate(2-) + hydron | periplasm | 3.1.4.2, 3.1.4.46 | CEFGEMMK_03012 | -
LPLIPAL1A180pp: Lysophospholipase L1 (2-acylglycerophosphotidate, n-C18:0) (periplasm) | 1-stearoyl-sn-glycero-3-phosphate(2-) + H2O => sn-glycerol 3-phosphate(2-) + hydron + octadecanoate | periplasm | 3.1.1.5 | CEFGEMMK_00539 | -
LPLIPAL1E140pp: Lysophospholipase L1 (2-acylglycerophosphoethanolamine, n-C14:0) (periplasm) | 1-myristoyl-sn-glycero-3-phosphoethanolamine zwitterion + H2O => glycerophosphatidylethanolamine + hydron + tetradecanoate | periplasm | - | CEFGEMMK_00539 | -
LPLIPAL1G140pp: Lysophospholipase L1 (2-acylglycerophosphoglycerol, n-C14:0) (periplasm) | 1-tetradecanoyl-sn-glycero-3-phospho-(1'-sn-glycerol)(1-) + H2O => sn-glycero-3-phosphoglycerol(1-) + hydron + tetradecanoate | periplasm | - | CEFGEMMK_00539 | -
LPLIPAL2E160: Lysophospholipase L2 (2-acylglycerophosphoethanolamine, n-C16:0) | 2-hexadecanoyl-sn-glycero-3-phosphoethanolamine zwitterion + H2O => glycerophosphatidylethanolamine + hydron + hexadecanoate | cytosol | 3.1.1.5 | CEFGEMMK_04726 | -
2AGPEAT160: 2-acyl-glycerophospho-ethanolamine acyltransferase (n-C16:0) | 2-hexadecanoyl-sn-glycero-3-phosphoethanolamine zwitterion + ATP(4-) + hexadecanoate => adenosine 5'-monophosphate(2-) + 1,2-dihexadecanoyl-sn-glycero-3-phosphoethanolamine zwitterion + diphosphate(3-) | cytosol | 2.3.1.40 | CEFGEMMK_03602 | -
PLIPA2A160pp: Phospholipase A2 (phosphatidate, n-C16:0) (periplasm) | H2O + 1,2-dihexadecanoyl-sn-glycerol-3-phosphate(2-) => 1-palmitoyl-sn-glycerol 3-phosphate(2-) + hydron + hexadecanoate | periplasm | 3.1.1.4 | CEFGEMMK_04722 | -
LPLIPAL1A160pp: Lysophospholipase L1 (2-acylglycerophosphotidate, n-C16:0) (periplasm) | 1-palmitoyl-sn-glycerol 3-phosphate(2-) + H2O => sn-glycerol 3-phosphate(2-) + hydron + hexadecanoate | periplasm | 3.1.1.5 | CEFGEMMK_00539 | -
LPLIPAL1A120pp: Lysophospholipase L1 (2-acylglycerophosphotidate, n-C12:0) (periplasm) | 1-lauroyl-sn-glycerol 3-phosphate(2-) + H2O => dodecanoate + sn-glycerol 3-phosphate(2-) + hydron | periplasm | 3.1.1.5 | CEFGEMMK_00539 | -
LPLIPAL1E120pp: Lysophospholipase L1 (2-acylglycerophosphoethanolamine, n-C12:0) (periplasm) | PE(12:0/0:0) + H2O => dodecanoate + glycerophosphatidylethanolamine + hydron | periplasm | - | CEFGEMMK_00539 | -
PLIPA2E180pp: Phospholipase A2 (phosphatidylethanolamine, n-C18:0) (periplasm) | H2O + 1,2-distearoylphosphatidylethanolamine zwitterion => 1-stearoyl-sn-glycero-3-phosphoethanolamine + hydron + octadecanoate | periplasm | - | CEFGEMMK_04722 | -
LPLIPAL1E180pp: Lysophospholipase L1 (2-acylglycerophosphoethanolamine, n-C18:0) (periplasm) | 1-stearoyl-sn-glycero-3-phosphoethanolamine + H2O => glycerophosphatidylethanolamine + hydron + octadecanoate | periplasm | - | CEFGEMMK_00539 | -
DAGK140: diacylglycerol kinase (n-C14:0) | 1,2 ditetradecanoylglycerol + ATP(4-) => ADP(3-) + hydron + 1,2-dimyrsitoylphosphatidate(2-) | cytosol | - | CEFGEMMK_04965 | -
PAPA140: Phosphatidate phosphatase (n-C14:0) | H2O + 1,2-dimyrsitoylphosphatidate(2-) => 1,2 ditetradecanoylglycerol + phosphate | cytosol | - | CEFGEMMK_02038 | -

Genes: CEFGEMMK_04206, CEFGEMMK_03012, CEFGEMMK_04726, CEFGEMMK_04722, CEFGEMMK_03602, CEFGEMMK_00172, CEFGEMMK_02038, CEFGEMMK_04825, CEFGEMMK_04858, CEFGEMMK_00539, CEFGEMMK_04965